GCA_003086375-draft (mjrimon/Sulfolobus-panGEM): diethylphosphate degradation
Organism: an organism or community that the file does not name
5 reactions and 2 genes.

1. Glycerone phosphate phosphohydrolase (alkaline optimum) (rxn00743_c0), EC 3.1.3.2
   H2O + Glycerone-phosphate => Phosphate + Glycerone  (cytosol)
   Genes: PVU69704.1 or PVU70014.1
   KEGG R01010; MetaNetX MNXR95764

2. thiamin monophosphate phosphohydrolase (rxn01539_c0), EC 3.1.3.2
   H2O + Thiamine phosphate => Phosphate + Thiamin  (cytosol)
   Genes: PVU69704.1 or PVU70014.1
   KEGG R02135; MetaNetX MNXR104823

3. 4-Nitrophenyl phosphate phosphohydrolase (rxn02166_c0), EC 3.1.3.2
   H2O + 4-Nitrophenyl phosphate => Phosphate + PNP  (cytosol)
   Genes: PVU69704.1 or PVU70014.1
   KEGG R03024; MetaNetX MNXR107896

4. 2-Amino-4-hydroxy-6-(erythro-1,2,3-trihydroxypropyl) dihydropteridine triphosphate phosphohydrolase (alkaline optimum) (rxn03167_c0), EC 3.1.3.2, 3.1.3.1
   3 H2O + 7,8-Dihydroneopterin 3'-triphosphate => 2 H+ + 3 Phosphate + Dihydroneopterin  (cytosol)
   Genes: PVU69704.1 or PVU70014.1
   MetaNetX MNXR95665

5. alkaline phosphatase (rxn25123_c0), EC 3.1.3.2, 3.1.3.1
   H2O + ethylphosphate => Phosphate + Ethanol  (cytosol)
   Genes: PVU69704.1 or PVU70014.1